Purine metabolism in an organism or community that the file does not name
Subsystem of Cellulomonas_SEED_model (itsamit/GCM), a genome-scale metabolic model of an organism or community that the file does not name. It holds 56 reactions and 48 genes.
The model file names no subsystems; reactions are grouped by the subsystem or pathway that their identifiers have in BiGG, VMH, KEGG or MetaCyc, so a group may be only a fragment of its pathway.

reaction | equation | compartment | EC | gene rule | PMID
guanosine 3 5 bisdiphosphate 3 diphosphohydrolase | H2O + Guanosine → PPi + GDP | cytosol_0 | 3.1.7.2 | fig|6666666.1000126.peg.1071 | -
ATP:AMP phosphotransferase | ATP + AMP + H+ ⇌ 2 ADP | cytosol_0 | 2.7.4.3 | fig|6666666.1000126.peg.1931 or fig|6666666.1000126.peg.476 | -
2'-Deoxyguanosine 5'-monophosphate phosphohydrolase | H2O + dGMP → Phosphate + Deoxyguanosine | cytosol_0 | 3.1.3.5 | fig|6666666.1000126.peg.727 | -
Deoxyguanosine:orthophosphate ribosyltransferase | Phosphate + Deoxyguanosine ⇌ Guanine + deoxyribose-1-phosphate | cytosol_0 | 2.4.2.1, 2.4.2.4 | fig|6666666.1000126.peg.110 | -
guanosine phosphate alpha D ribosyltransferase | Phosphate + Guanosine ⇌ Guanine + Ribose | cytosol_0 | 2.4.2.1, 2.4.2.15 | fig|6666666.1000126.peg.110 | -
GMP diphosphate 5 phospho alpha D ribosyltransferase | PRPP + Guanine → PPi + H+ + GMP | cytosol_0 | 2.4.2.22, 2.4.2.7, 2.4.2.8 | fig|6666666.1000126.peg.3275 | -
Guanosine 5'-monophosphate phosphohydrolase | H2O + GMP → Phosphate + Guanosine | cytosol_0 | 3.1.3.5 | fig|6666666.1000126.peg.727 | -
ATP GMP phosphotransferase | ATP + H+ + GMP ⇌ ADP + GDP | cytosol_0 | 2.7.4.8 | fig|6666666.1000126.peg.912 or fig|6666666.1000126.peg.912 | -
Guanine aminohydrolase | H2O + H+ + Guanine → NH3 + XAN | cytosol_0 | 3.5.4.3 | fig|6666666.1000126.peg.1987 or fig|6666666.1000126.peg.107 | -
XMP:pyrophosphate phosphoribosyltransferase | PRPP + XAN → PPi + H+ + XMP | cytosol_0 | 2.4.2.22, 2.4.2.8 | fig|6666666.1000126.peg.3275 | -
Xanthosine 5'-phosphate phosphohydrolase | H2O + XMP → Phosphate + Xanthosine | cytosol_0 | 3.1.3.5 | fig|6666666.1000126.peg.727 | -
Xanthosine:orthophosphate ribosyltransferase | Phosphate + Xanthosine ⇌ XAN + Ribose | cytosol_0 | 2.4.2.-, 2.4.2.1 | fig|6666666.1000126.peg.110 | -
inosine phosphate alpha D ribosyltransferase | Phosphate + Inosine ⇌ HYXN + Ribose | cytosol_0 | 2.4.2.1, 2.4.2.15 | fig|6666666.1000126.peg.110 | -
IMP diphosphate phospho D ribosyltransferase | PRPP + HYXN → PPi + H+ + IMP | cytosol_0 | 2.4.2.8 | fig|6666666.1000126.peg.3275 | -
IMP:L-aspartate ligase (GDP-forming) | GTP + L-Aspartate + IMP → Phosphate + GDP + 2 H+ + Adenylosuccinate | cytosol_0 | 6.3.4.4 | fig|6666666.1000126.peg.2232 | -
N6 1 2 dicarboxyethylAMP AMP lyase fumarate forming | Adenylosuccinate ⇌ AMP + Fumarate | cytosol_0 | 4.3.2.2 | fig|6666666.1000126.peg.2740 or fig|6666666.1000126.peg.2740 | -
1 5 Phosphoribosyl 5 amino 4 N succinocarboxamide imidazole AMP lyase | SAICAR ⇌ H+ + Fumarate + AICAR | cytosol_0 | 4.3.2.2 | fig|6666666.1000126.peg.2740 or fig|6666666.1000126.peg.2740 | -
10 Formyltetrahydrofolate 5 phosphoribosyl 5 amino 4 imidazolecarboxamide formyltransferase | 10-Formyltetrahydrofolate + AICAR ⇌ Tetrahydrofolate + FAICAR | cytosol_0 | 2.1.2.3 | fig|6666666.1000126.peg.1823 and fig|6666666.1000126.peg.1823 | -
10 Formyltetrahydrofolate 5 phosphoribosylglycinamide formyltransferase | 10-Formyltetrahydrofolate + GAR ⇌ H+ + Tetrahydrofolate + N-Formyl-GAR | cytosol_0 | 2.1.2.2 | fig|6666666.1000126.peg.2973 or fig|6666666.1000126.peg.2973 | -
5 Phosphoribosylformylglycinamide L glutamine amido ligase ADP forming | H2O + ATP + L-Glutamine + N-Formyl-GAR → ADP + Phosphate + L-Glutamate + H+ + 5'-Phosphoribosylformylglycinamidine | cytosol_0 | 6.3.5.3 | fig|6666666.1000126.peg.2221 and fig|6666666.1000126.peg.2222 and fig|6666666.1000126.peg.2203 | -
2 Formamido N1 5 phosphoribosylacetamidine cyclo ligase ADP forming | ATP + 5'-Phosphoribosylformylglycinamidine ⇌ ADP + Phosphate + H+ + AIR | cytosol_0 | 6.3.3.1 | fig|6666666.1000126.peg.2191 or fig|6666666.1000126.peg.2191 | -
IMP 1,2-hydrolase (decyclizing) | H2O + IMP ⇌ FAICAR | cytosol_0 | 2.1.2.3, 3.5.4.10 | fig|6666666.1000126.peg.1823 and fig|6666666.1000126.peg.1823 | -
Inosine 5'-monophosphate phosphohydrolase | H2O + IMP → Phosphate + Inosine | cytosol_0 | 3.1.3.5, 3.1.3.99 | fig|6666666.1000126.peg.727 | -
IMP:NAD+ oxidoreductase | H2O + NAD + IMP ⇌ NADH + H+ + XMP | cytosol_0 | 1.1.1.205 | fig|6666666.1000126.peg.1861 or fig|6666666.1000126.peg.1172 | -
Xanthosine-5'-phosphate:L-glutamine amido-ligase (AMP-forming) | H2O + XMP + L-Glutamine + ATP → 3 H+ + PPi + L-Glutamate + AMP + GMP | cytosol_0 | 6.3.5.2 | unknown gene | -
Deoxyinosine:orthophosphate ribosyltransferase | Phosphate + Deoxyinosine ⇌ HYXN + deoxyribose-1-phosphate | cytosol_0 | 2.4.2.1, 2.4.2.4 | fig|6666666.1000126.peg.110 | -
Deoxyadenosine:orthophosphate ribosyltransferase | Phosphate + Deoxyadenosine ⇌ Adenine + deoxyribose-1-phosphate | cytosol_0 | 2.4.2.1 | fig|6666666.1000126.peg.110 | -
AMP diphosphate phospho D ribosyltransferase | PRPP + Adenine → PPi + AMP + H+ | cytosol_0 | 2.4.2.7, 2.4.2.8 | fig|6666666.1000126.peg.1072 | -
Adenosine phosphate alpha D ribosyltransferase | Phosphate + Adenosine ⇌ Adenine + Ribose | cytosol_0 | 2.4.2.1 | fig|6666666.1000126.peg.110 | -
urate 3 ribonucleoside phosphate D ribosyltransferase | Phosphate + Urate-3-ribonucleoside ⇌ Urate + Ribose | cytosol_0 | 2.4.2.16 | fig|6666666.1000126.peg.105 | -
2 Deoxyguanosine 5 triphosphate oxydized thioredoxin 2 oxidoreductase | GTP + trdrd → H2O + dGTP + trdox | cytosol_0 | 1.17.4.2 | fig|6666666.1000126.peg.2089 | -
ATP dGDP phosphotransferase | ATP + dGDP ⇌ ADP + dGTP | cytosol_0 | 2.7.4.6 | fig|6666666.1000126.peg.551 | -
5 phosphoribosylamine diphosphate phospho alpha D ribosyltransferase glutamate amidating | H2O + L-Glutamine + PRPP → PPi + L-Glutamate + H+ + 5-Phosphoribosylamine | cytosol_0 | 2.4.2.14 | fig|6666666.1000126.peg.2192 or fig|6666666.1000126.peg.1221 | -
5-Phospho-D-ribosylamine:glycine ligase (ADP-forming) | ATP + Glycine + 5-Phosphoribosylamine → ADP + Phosphate + H+ + GAR | cytosol_0 | 6.3.4.13 | fig|6666666.1000126.peg.2229 | -
ATP GDP phosphotransferase | ATP + GDP ⇌ ADP + GTP | cytosol_0 | 2.7.4.6 | fig|6666666.1000126.peg.551 | -
Adenosine 5'-monophosphate phosphohydrolase | H2O + AMP → Phosphate + Adenosine | cytosol_0 | 3.1.3.5 | fig|6666666.1000126.peg.727 | -
ATP:adenosine 5'-phosphotransferase | ATP + Adenosine ⇌ ADP + AMP + H+ | cytosol_0 | 2.7.1.20, 2.7.1.74 | fig|6666666.1000126.peg.1035 | -
Adenosine aminohydrolase | H2O + H+ + Adenosine → NH3 + Inosine | cytosol_0 | 3.5.4.4 | fig|6666666.1000126.peg.107 or fig|6666666.1000126.peg.1987 | -
ATP:(d)GMP phosphotransferase | ATP + H+ + dGMP ⇌ ADP + dGDP | cytosol_0 | 2.7.4.12, 2.7.4.8 | fig|6666666.1000126.peg.912 or fig|6666666.1000126.peg.912 | -
1 5 Phosphoribosyl 5 amino 4 carboxyimidazole L aspartate ligase ADP forming | ATP + L-Aspartate + 5'-Phosphoribosyl-4-carboxy-5-aminoimidazole → ADP + Phosphate + H+ + SAICAR | cytosol_0 | 6.3.2.6 | fig|6666666.1000126.peg.2228 or fig|6666666.1000126.peg.2191 | -
ATP IDP phosphotransferase | ATP + IDP ⇌ ADP + ITP | cytosol_0 | 2.7.4.6 | fig|6666666.1000126.peg.551 | -
ADPribose ribophosphohydrolase | H2O + ADPribose → AMP + 2 H+ + ribose-5-phosphate | cytosol_0 | 3.6.1.-, 3.6.1.13, 3.6.1.21 | fig|6666666.1000126.peg.444 or fig|6666666.1000126.peg.758 | -
2 Deoxyadenosine 5 diphosphate oxidized thioredoxin 2 oxidoreductase | ADP + trdrd → H2O + dADP + trdox | cytosol_0 | 1.17.4.1 | (fig|6666666.1000126.peg.2471 or fig|6666666.1000126.peg.246) and fig|6666666.1000126.peg.2470 and fig|6666666.1000126.peg.2468 | -
ATP dAMP phosphotransferase | ATP + H+ + dAMP ⇌ ADP + dADP | cytosol_0 | 2.7.4.11, 2.7.4.3 | fig|6666666.1000126.peg.1931 or fig|6666666.1000126.peg.476 | -
ATP dADP phosphotransferase | ATP + dADP ⇌ ADP + dATP | cytosol_0 | 2.7.4.6 | fig|6666666.1000126.peg.551 | -
ATP:sulfate adenylyltransferase | ATP + Sulfate ⇌ PPi + APS | cytosol_0 | 2.7.7.4 | fig|6666666.1000126.peg.1647 or fig|6666666.1000126.peg.1153 or fig|6666666.1000126.peg.1154 or fig|6666666.1000126.peg.1646 or fig|6666666.1000126.peg.1659 | -
ATP:adenylylsulfate 3'-phosphotransferase | ATP + APS ⇌ ADP + 3-phosphoadenylylsulfate + H+ | cytosol_0 | 2.7.1.25 | fig|6666666.1000126.peg.1652 | -
ATP GTP 3 diphosphotransferase | ATP + GTP ⇌ AMP + 2 H+ + Guanosine | cytosol_0 | 2.7.6.5 | fig|6666666.1000126.peg.1071 or fig|6666666.1000126.peg.3101 | -
ATP diphosphate lyase cyclizing 3 5 cyclic AMP forming | ATP → PPi + H+ + cAMP | cytosol_0 | 4.6.1.1 | fig|6666666.1000126.peg.128 or fig|6666666.1000126.peg.128 | -
Urea amidohydrolase | H2O + 2 H+ + Urea → CO2 + 2 NH3 | cytosol_0 | 3.5.1.5 | (fig|6666666.1000126.peg.3361 and unknown gene and fig|6666666.1000126.peg.3362) or (fig|6666666.1000126.peg.3365 and fig|6666666.1000126.peg.3363 and fig|6666666.1000126.peg.3364 and unknown gene) | -
2'-Deoxyadenosine 5'-monophosphate phosphohydrolase | H2O + dAMP → Phosphate + Deoxyadenosine | cytosol_0 | 3.1.3.5 | fig|6666666.1000126.peg.727 | -
Deoxyadenosine aminohydrolase | H2O + H+ + Deoxyadenosine → NH3 + Deoxyinosine | cytosol_0 | 3.5.4.4 | fig|6666666.1000126.peg.1987 or fig|6666666.1000126.peg.107 | -
2 Deoxyguanosine 5 diphosphate oxidized thioredoxin 2 oxidoreductase | GDP + trdrd → H2O + dGDP + trdox | cytosol_0 | 1.17.4.1 | fig|6666666.1000126.peg.2470 and fig|6666666.1000126.peg.2468 and (fig|6666666.1000126.peg.246 or fig|6666666.1000126.peg.2471) | -
5-Hydroxyisourate amidohydrolase | H2O + 5-Hydroxyisourate → H+ + 5-Hydroxy-2-oxo-4-ureido-2,5-dihydro-1H-imidazole-5-carboxylate | cytosol_0 | 3.5.2.17 | fig|6666666.1000126.peg.906 | -
rxn04457 | 5-Hydroxy-2-oxo-4-ureido-2,5-dihydro-1H-imidazole-5-carboxylate → CO2 + (R)-Allantoin | cytosol_0 | - | unknown gene | -
2 Deoxyadenosine 5 triphosphate oxydized thioredoxin 2 oxidoreductase | ATP + trdrd → H2O + dATP + trdox | cytosol_0 | 1.17.4.2 | fig|6666666.1000126.peg.2089 | -

Genes: fig|6666666.1000126.peg.3275, fig|6666666.1000126.peg.110, fig|6666666.1000126.peg.2740, fig|6666666.1000126.peg.1652, fig|6666666.1000126.peg.1071, fig|6666666.1000126.peg.1931, fig|6666666.1000126.peg.476, fig|6666666.1000126.peg.727, fig|6666666.1000126.peg.2089, fig|6666666.1000126.peg.1072, fig|6666666.1000126.peg.2192, fig|6666666.1000126.peg.1221, fig|6666666.1000126.peg.551, fig|6666666.1000126.peg.2232, fig|6666666.1000126.peg.912, fig|6666666.1000126.peg.2228, fig|6666666.1000126.peg.2191, fig|6666666.1000126.peg.1823, fig|6666666.1000126.peg.444, fig|6666666.1000126.peg.758, fig|6666666.1000126.peg.2229, fig|6666666.1000126.peg.105, fig|6666666.1000126.peg.2471, fig|6666666.1000126.peg.246, fig|6666666.1000126.peg.2470, fig|6666666.1000126.peg.2468, fig|6666666.1000126.peg.1647, fig|6666666.1000126.peg.1153, fig|6666666.1000126.peg.1154, fig|6666666.1000126.peg.1646, fig|6666666.1000126.peg.1659, fig|6666666.1000126.peg.3101, fig|6666666.1000126.peg.128, fig|6666666.1000126.peg.3361, fig|6666666.1000126.peg.3362, fig|6666666.1000126.peg.3365, fig|6666666.1000126.peg.3363, fig|6666666.1000126.peg.3364, fig|6666666.1000126.peg.1861, fig|6666666.1000126.peg.1172, fig|6666666.1000126.peg.2221, fig|6666666.1000126.peg.2222, fig|6666666.1000126.peg.2203, fig|6666666.1000126.peg.1035, fig|6666666.1000126.peg.906, fig|6666666.1000126.peg.1987, fig|6666666.1000126.peg.107, fig|6666666.1000126.peg.2973